Glyoxylate and dicarboxylate metabolism in Staphylococcus aureus (strain USA300 / TCH1516)
Subsystem of Path2Models BMID000000140472, a genome-scale metabolic model of Staphylococcus aureus (strain USA300 / TCH1516). It holds 12 reactions and 14 genes.
The model assigns no subsystems; reactions are grouped by the KEGG pathway of their KEGG reaction, so a group may be only a fragment of its pathway. Arrows are two-way because the pipeline did not curate directions.

1. isocitrate hydro-lyase (cis-aconitate-forming) (MNXR30609_i), EC 4.2.1.3
   H2O + cis-aconitate(3-) ⇌ isocitrate(3-)  (intracellular)
   Genes: USA300HOU_1283

2. citrate hydro-lyase (cis-aconitate-forming) (MNXR443_i), EC 4.2.1.3, 4.2.1.4
   H2O + cis-aconitate(3-) ⇌ citrate  (intracellular)
   Genes: USA300HOU_1283

3. acetyl-CoA:oxaloacetate C-acetyltransferase (thioester-hydrolysing) (MNXR1298_i), EC 2.3.3.1, 2.3.3.3, 4.1.3.7
   H2O + acetyl-CoA(4-) + oxaloacetate ⇌ H(+) + CoA + citrate  (intracellular)
   Genes: USA300HOU_1682

4. Acetyl-CoA:acetyl-CoA C-acetyltransferase (MNXR341_i), EC 2.3.1.16, 2.3.1.9
   CoA + acetoacetyl-CoA(4-) ⇌ 2 acetyl-CoA(4-)  (intracellular)
   Genes: USA300HOU_0375 or USA300HOU_0569

5. L-Glutamate:ammonia ligase (ADP-forming) (MNXR32767_i), EC 6.3.1.2
   H(+) + L-glutamine zwitterion + ADP + phosphate ⇌ NH4(+) + ATP + L-glutamate  (intracellular)
   Genes: USA300HOU_1240

6. glycine synthase (MNXR2758_i), EC 1.4.4.2, 1.8.1.4, 2.1.2.10
   glycine + (6S)-5,6,7,8-tetrahydrofolate + NAD(+) ⇌ NADH(2-) + CO(2) + NH4(+) + (6R)-5,10-methylenetetrahydrofolate  (intracellular)
   Genes: USA300HOU_0840 or USA300HOU_1538

7. Formate:NAD+ oxidoreductase (MNXR2200_i), EC 1.2.1.2
   formate + NAD(+) ⇌ NADH(2-) + CO(2)  (intracellular)
   Genes: USA300HOU_0190 or USA300HOU_2291

8. 5,10-Methylenetetrahydrofolate:glycine hydroxymethyltransferase (MNXR2619_i), EC 2.1.2.1
   (6R)-5,10-methylenetetrahydrofolate + H2O + glycine ⇌ L-serine + (6S)-5,6,7,8-tetrahydrofolate  (intracellular)
   Genes: USA300HOU_2103 or USA300HOU_1538

9. L-Serine:glyoxylate aminotransferase (MNXR5465_i), EC 2.6.1.45
   L-serine + glyoxylate ⇌ glycine + 3-hydroxypyruvate  (intracellular)
   Genes: USA300HOU_2103

10. ATP:(R)-glycerate 3-phosphotransferase (MNXR2756_i), EC 2.7.1.31
   H(+) + 3-phospho-D-glycerate + ADP ⇌ D-glycerate + ATP  (intracellular)
   Genes: USA300HOU_0769 or USA300HOU_2418

11. 2-Phosphoglycolate phosphohydrolase (MNXR4193_i), EC 3.1.3.18
   H2O + 2-phosphonatoglycolate(3-) ⇌ glycolate + phosphate  (intracellular)
   Genes: USA300HOU_0549

12. hydrogen-peroxide:hydrogen-peroxide oxidoreductase (MNXR1045_i), EC 1.11.1.21, 1.11.1.6
   2 H2O + dioxygen ⇌ 2 hydrogen peroxide  (intracellular)
   Genes: USA300HOU_1277